Path2Models BMID000000140882: Polyketide sugar unit biosynthesis
Organism: Streptococcus pyogenes serotype M1 (strain ATCC BAA-947 / MGAS5005)
4 reactions and 8 genes.
The model assigns no subsystems; reactions are grouped by the KEGG pathway of their KEGG reaction, so a group may be only a fragment of its pathway. Arrows are two-way because the pipeline did not curate directions.

- H(+) + dTDP-4-dehydro-6-deoxy-L-mannose(2-) + NADPH <=> NADP(+) + dTDP-6-deoxy-beta-L-mannose in the intracellular. dTDP-6-deoxy-L-talose:NADP+ 4-oxidoreductase (EC 1.1.1.133, 1.1.1.134), encoded by M5005_Spy_0602 or MetaCyc_GHFC_658_MONOMER.
- dTDP-4-dehydro-6-deoxy-L-mannose(2-) <=> dTDP-4-dehydro-6-deoxy-alpha-D-glucose in the intracellular. dTDP-4-dehydro-6-deoxy-D-glucose 3,5-epimerase (EC 5.1.3.13), encoded by M5005_Spy_0735 or MetaCyc_GHFC_794_MONOMER.
- H2O + dTDP-4-dehydro-6-deoxy-alpha-D-glucose <=> dTDP-alpha-D-glucose in the intracellular. dTDPglucose 4,6-hydro-lyase (EC 4.2.1.46), encoded by M5005_Spy_0736 or MetaCyc_GHFC_795_MONOMER.
- H(+) + diphosphate(3-) + dTDP-alpha-D-glucose <=> H(+) + dTTP(3-) + alpha-D-glucose 1-phosphate(2-) in the intracellular. dTTP:alpha-D-glucose-1-phosphate thymidylyltransferase (EC 2.7.7.24, 2.7.7.33), encoded by M5005_Spy_0734 or MetaCyc_GHFC_793_MONOMER.

Genes: M5005_Spy_0602, MetaCyc_GHFC_658_MONOMER, M5005_Spy_0735, MetaCyc_GHFC_794_MONOMER, M5005_Spy_0736, MetaCyc_GHFC_795_MONOMER, M5005_Spy_0734, MetaCyc_GHFC_793_MONOMER